Path2Models BMID000000142347: Citrate cycle (TCA cycle)
Organism: Aequorivita sublithincola (strain DSM 14238 / LMG 21431 / ACAM 643 / 9-3)
26 reactions and 23 genes.
The model assigns no subsystems; reactions are grouped by the KEGG pathway of their KEGG reaction, so a group may be only a fragment of its pathway. Arrows are two-way because the pipeline did not curate directions.

reaction | equation | compartment | EC | gene rule | PMID
MNXR5404_i: oxalosuccinate carboxy-lyase (2-oxoglutarate-forming) | H(+) + oxalatosuccinate(3-) <=> CO(2) + 2-oxoglutarate | intracellular | 1.1.1.41, 1.1.1.42, 4.1.1.- | Aeqsu_0264 | -
MNXR59171_i: R00621 | 2 H(+) + 2-oxoglutarate + Thiamine diphosphate <=> CO(2) + 3-Carboxy-1-hydroxypropyl-ThPP | intracellular | 1.2.4.2 | Aeqsu_1435 or Aeqsu_1436 or Aeqsu_2086 or Aeqsu_2621 or Aeqsu_3053 | -
MNXR59473_i: R03316 | [Dihydrolipoyllysine-residue succinyltransferase] S-succinyldihydrolipoyllysine + Thiamine diphosphate <=> 3-Carboxy-1-hydroxypropyl-ThPP + Enzyme N6-(lipoyl)lysine | intracellular | 1.2.4.2 | Aeqsu_1435 or Aeqsu_1436 or Aeqsu_2086 or Aeqsu_2621 or Aeqsu_3053 | -
MNXR59470_i: R03270 | H(+) + [Dihydrolipoyllysine-residue acetyltransferase] S-acetyldihydrolipoyllysine + Thiamine diphosphate <=> 2-Hydroxyethyl-ThPP + Enzyme N6-(lipoyl)lysine | intracellular | 1.2.4.1 | Aeqsu_0706 or Aeqsu_1723 or Aeqsu_1724 or Aeqsu_2621 or Aeqsu_3053 | -
MNXR59103_i: pyruvate:thiamin diphosphate acetaldehydetransferase (decarboxylating) | H(+) + H(+) + pyruvate + Thiamine diphosphate <=> CO(2) + 2-Hydroxyethyl-ThPP | intracellular | 1.2.4.1, 2.2.1.6, 4.1.1.1 | Aeqsu_0706 or Aeqsu_1723 or Aeqsu_1724 or Aeqsu_2621 or Aeqsu_3053 | -
MNXR4383_i: ATP:oxaloacetate carboxy-lyase (transphosphorylating;phosphoenolpyruvate-forming) | CO(2) + ADP + phosphoenolpyruvate <=> ATP + oxaloacetate | intracellular | 4.1.1.49 | Aeqsu_1425 | -
MNXR1298_i: acetyl-CoA:oxaloacetate C-acetyltransferase (thioester-hydrolysing) | H2O + acetyl-CoA(4-) + oxaloacetate <=> H(+) + CoA + citrate | intracellular | 2.3.3.1, 2.3.3.3, 4.1.3.7 | Aeqsu_1937 | -
MNXR443_i: citrate hydro-lyase (cis-aconitate-forming) | H2O + cis-aconitate(3-) <=> citrate | intracellular | 4.2.1.3, 4.2.1.4 | Aeqsu_0301 or Aeqsu_0757 | -
MNXR389_i: acetyl-CoA:oxaloacetate C-acetyltransferase [(pro-S)-carboxymethyl-forming, ADP-phosphorylating] | CoA + citrate + ATP <=> acetyl-CoA(4-) + oxaloacetate + ADP + phosphate | intracellular | 2.3.3.8, 4.1.3.6 | Aeqsu_1937 | -
MNXR15075_i: acetyl-CoA:enzyme N6-(dihydrolipoyl)lysine S-acetyltransferase | dihydrolipoylprotein + acetyl-CoA(4-) <=> CoA + [Dihydrolipoyllysine-residue acetyltransferase] S-acetyldihydrolipoyllysine | intracellular | 2.3.1.12 | Aeqsu_1724 or Aeqsu_0706 or Aeqsu_1723 or Aeqsu_2621 or Aeqsu_3053 | -
MNXR56605_i: pyruvate:ferredoxin 2-oxidoreductase (CoA-acetylating) | H(+) + CO(2) + reduced ferredoxin + acetyl-CoA(4-) <=> CoA + oxidized ferredoxin + pyruvate | intracellular | 1.2.7.-, 1.2.7.1 | Aeqsu_0706 or Aeqsu_1723 or Aeqsu_1724 or Aeqsu_2621 or Aeqsu_3053 | -
MNXR3972_i: 2-oxoglutarate:ferredoxin oxidoreductase (decarboxylating) | 2 H(+) + CO(2) + 2 reduced ferredoxin + succinyl-CoA(5-) <=> CoA + 2 oxidized ferredoxin + 2-oxoglutarate | intracellular | 1.2.7.3 | Aeqsu_1435 or Aeqsu_1436 or Aeqsu_2086 or Aeqsu_2621 or Aeqsu_3053 | -
MNXR31728_i: Isocitrate:NAD+ oxidoreductase (decarboxylating) | NAD(+) + isocitrate(3-) <=> NADH(2-) + CO(2) + 2-oxoglutarate | intracellular | 1.1.1.286, 1.1.1.41 | Aeqsu_0264 | -
MNXR55831_i: GTP:oxaloacetate carboxy-lyase (adding GTP;phosphoenolpyruvate-forming) | H(+) + oxaloacetate + GTP <=> CO(2) + GDP(2-) + phosphoenolpyruvate | intracellular | 4.1.1.32 | Aeqsu_1425 | -
MNXR57656_i: ITP:oxaloacetate carboxy-lyase (adding ITP; phosphoenolpyruvate-forming) | H(+) + CO(2) + phosphoenolpyruvate + IDP <=> ITP(3-) + oxaloacetate | intracellular | 4.1.1.32, 4.1.1.49 | Aeqsu_1425 | -
MNXR59181_i: Succinate:CoA ligase (IDP-forming) | H(+) + phosphate + IDP + succinyl-CoA(5-) <=> CoA + succinate(2-) + ITP(3-) | intracellular | 6.2.1.4 | Aeqsu_0057 or Aeqsu_2654 | -
MNXR4958_i: Succinate:CoA ligase (ADP-forming) | ADP + phosphate + succinyl-CoA(5-) <=> CoA + succinate(2-) + ATP | intracellular | 6.2.1.4, 6.2.1.5 | Aeqsu_0057 or Aeqsu_2654 | -
MNXR55927_i: Succinate:CoA ligase (GDP-forming) | H(+) + CoA + succinate(2-) + GTP <=> GDP(2-) + phosphate + succinyl-CoA(5-) | intracellular | 6.2.1.4 | Aeqsu_0057 or Aeqsu_2654 | -
MNXR15076_i: succinyl-CoA:enzyme N6-(dihydrolipoyl)lysine S-succinyltransferase | dihydrolipoylprotein + succinyl-CoA(5-) <=> CoA + [Dihydrolipoyllysine-residue succinyltransferase] S-succinyldihydrolipoyllysine | intracellular | 2.3.1.61 | Aeqsu_1436 or Aeqsu_2086 or Aeqsu_1435 or Aeqsu_2621 or Aeqsu_3053 | -
MNXR35686_i: Succinate:ubiquinone oxidoreductase | succinate(2-) + Ubiquinone <=> Ubiquinol + fumarate(2-) | intracellular | 1.3.5.1 | Aeqsu_1458 or Aeqsu_1459 or Aeqsu_1460 | -
MNXR2338_i: (S)-malate hydro-lyase (fumarate-forming) | H2O + fumarate(2-) <=> (S)-malate | intracellular | 4.2.1.2 | Aeqsu_2977 | -
MNXR3464_i: (S)-malate:NAD+ oxidoreductase | H(+) + NADH(2-) + oxaloacetate <=> NAD(+) + (S)-malate | intracellular | 1.1.1.299, 1.1.1.37, 1.1.1.38 | Aeqsu_0584 | -
MNXR60456_i: enzyme N6-(dihydrolipoyl)lysine:NAD+ oxidoreductase | H(+) + NADH(2-) + Enzyme N6-(lipoyl)lysine <=> dihydrolipoylprotein + NAD(+) | intracellular | 1.8.1.4 | Aeqsu_2621 or Aeqsu_3053 or Aeqsu_1435 or Aeqsu_1436 or Aeqsu_2086 or Aeqsu_1792 or Aeqsu_2718 or Aeqsu_0706 or Aeqsu_1723 or Aeqsu_1724 | -
MNXR4112_i: Pyruvate:carbon-dioxide ligase (ADP-forming) | pyruvate + ATP + bicarbonate <=> H(+) + oxaloacetate + ADP + phosphate | intracellular | 6.4.1.1 | Aeqsu_0969 | -
MNXR35657_i: Isocitrate:NADP+ oxidoreductase | H(+) + oxalatosuccinate(3-) + NADPH <=> NADP(+) + isocitrate(3-) | intracellular | 1.1.1.42 | Aeqsu_0264 | -
MNXR30609_i: isocitrate hydro-lyase (cis-aconitate-forming) | H2O + cis-aconitate(3-) <=> isocitrate(3-) | intracellular | 4.2.1.3 | Aeqsu_0301 or Aeqsu_0757 | -